One subsystem of Path2Models BMID000000142575, a genome-scale metabolic model of Streptomyces hygroscopicus subsp. jinggangensis TL01: 2 reactions and 2 genes.
The model assigns no subsystems; reactions are grouped by the KEGG pathway of their KEGG reaction, so a group may be only a fragment of its pathway. Arrows are two-way because the pipeline did not curate directions.

- H(+) + NADH(2-) + retinal <=> all-trans-retinol + NAD(+) in the intracellular. retinol:NAD+ oxidoreductase (EC 1.1.1.1, 1.1.1.105), encoded by SHJGH_0298 or SHJGH_1331.
- H(+) + retinal + NADPH <=> all-trans-retinol + NADP(+) in the intracellular. retinol: NADP+ oxidoreductase (EC 1.1.1.-, 1.1.1.105, 1.1.1.300), encoded by SHJGH_0298 or SHJGH_1331.

Subsystem: Retinol metabolism